887712.6 (emmamglass/PATHGENN): Lipopolysaccharide biosynthesis
Organism: Chlamydia trachomatis L2c
11 reactions and 11 genes.
The model file names no subsystems; reactions are grouped by the subsystem or pathway that their identifiers have in BiGG, VMH, KEGG or MetaCyc, so a group may be only a fragment of its pathway.
The model names genes by KEGG entries, such as bacc:BRDCF_p905. These are probably homologs, not this organism's own genes.

reaction | equation | compartment | EC | gene rule | PMID
Udp-2,3-Bis(3-Hydroxytetradecanoyl)Glucosamine:2,3-Bis-(3-Hydroxytetradecanoyl)-Alpha-D-Glucosaminyl-1-Phosphate 2,3-Bis(3-Hydroxytetradecanoyl)-Glucosaminyltransferase | UDP-2,3-bis(3-hydroxytetradecanoyl)glucosamine + Lipid X ⇌ Lipid A disaccharide + UDP | cytosol | 2.4.1.182 | bacc:BRDCF_p905 or ctb:CTL0668 | -
Lipid-A 4'-Kinase | ATP + Lipid A disaccharide ⇌ Lipid IV(A) + ADP + H+ | cytosol | 2.7.1.130 | ctb:CTL0659 | -
Cmp-3-Deoxy-D-Manno-Oct-2-Ulosonate:Lipid Iva 3-Deoxy-D-Manno-Oct-2-Ulosonate Transferase | CMP-KDO + Lipid IV(A) ⇌ KDO-lipid IV(A) + CMP + H+ | cytosol | 2.4.99.12 | ctll:L1440_00213 | -
Cmp-3-Deoxy-D-Manno-Oct-2-Ulosonate:(Kdo)-Lipid Iva 3-Deoxy-D-Manno-Oct-2-Ulosonate Transferase | KDO-lipid IV(A) + CMP-KDO ⇌ kdo2-lipid iva + CMP + H+ | cytosol | 2.4.99.13 | ctll:L1440_00213 | -
LAUROYLACYLTRAN-RXN | kdo2-lipid iva + Dodecanoyl-ACP ⇌ Lauroyl-KDO2-lipid IV(A) + ACP | cytosol | 2.3.1.-, 2.3.1.241 | ctb:CTL0265 | -
Endotoxin Synthesis (myristoyl transferase) | kdo2-lipid a + ACP ⇌ Lauroyl-KDO2-lipid IV(A) + Myristoyl-ACP | cytosol | 2.3.1.- | btrh:F543_17070 | -
(R)-3-Hydroxytetradecanoly-[Acyl-Carrier-Protein]:Udp-N-Acetyl-Glucosamine 3-O-(3-Hydroxytetradecanoyl)Transferase | HMA + UDP-N-acetylglucosamine + H+ ⇌ UDP-3-O-(beta-hydroxymyristoyl)-N-acetylglucosamine + ACP | cytosol | 2.3.1.129 | ctr:CT_531 | -
LpxC deacetylase | UDP-3-O-(beta-hydroxymyristoyl)-N-acetylglucosamine + H2O ⇌ Acetate + UDP-3-O-(beta-hydroxymyristoyl)-D-glucosamine | cytosol | 3.5.1.108 | ctrp:L11322_00560 | -
(3R)-3-Hydroxymyristoyl-[Acyl-Carrier Protein]:Udp-3-O-[(3R)-3-Hydroxymyristoyl]-Alpha-D-Glucosamine N-Acetyltransferase | UDP-2,3-bis(3-hydroxytetradecanoyl)glucosamine + ACP ⇌ UDP-3-O-(beta-hydroxymyristoyl)-D-glucosamine + HMA | cytosol | 2.3.1.191 | ctr:CT_243 | -
2-Dehydro-3-deoxy-D-octonate-8-phosphate | H2O + Phosphoenolpyruvate + D-Arabinose5-phosphate → 3-Deoxy-D-manno-octulosonate8-phosphate + Phosphate | cytosol | 2.5.1.55, 4.1.2.16 | ctrp:L11322_00689 | -
CTP:3-deoxy-D-manno-octulosonate cytidylyltransferase | KDO + CTP → CMP-KDO + PPi + H+ | cytosol | 2.7.7.38 | ctrp:L11322_00184 | -